1167628.4 (emmamglass/ProbioticsAndWomensHealth): Carotenoid biosynthesis
Organism: Actinomyces massiliensis 4401292
4 reactions and 2 genes.
The model file names no subsystems; reactions are grouped by the subsystem or pathway that their identifiers have in BiGG, VMH, KEGG or MetaCyc, so a group may be only a fragment of its pathway.
Identifiers like noo:FE634_21990 are KEGG genes, often of other species, which seem to stand in for this genome's matching genes.

1. Prephytoene-Diphosphate Synthase (rxn27520_c), EC 2.5.1.32, 2.5.1.99
   2 Geranylgeranyl diphosphate => PPi + H+ + Prephytoene diphosphate  (cytosol)
   Genes: noo:FE634_21990

2. Prephytoene-Diphosphate Synthase (rxn28890_c), EC 2.5.1.32
   Prephytoene diphosphate <=> 15-cis-Phytoene + PPi + H+  (cytosol)
   Genes: noo:FE634_21990

3. PSase (rxn28382_c), EC 2.5.1.32
   Prephytoene diphosphate <=> Phytoene + PPi + H+  (cytosol)
   Genes: noo:FE634_21990

4. Zeaxanthin Glucosyltransferase (rxn37127_c), EC 2.4.1.276
   Zeaxanthin + 2 UDP-glucose <=> Zeaxanthin diglucoside + 2 UDP  (cytosol)
   Genes: mym:A176_006422